Cell Envelope Biosynthesis in an organism or community that the file does not name
Subsystem of SRR9206008.asm1 (Gibbons-Lab/2021_microbiome_course_data), a genome-scale metabolic model of an organism or community that the file does not name. It holds 44 reactions and 32 genes.
The model file names no subsystems; reactions are grouped by the subsystem or pathway that their identifiers have in BiGG, VMH, KEGG or MetaCyc, so a group may be only a fragment of its pathway.

1. 3-hydroxyacyl-[acyl-carrier-protein] dehydratase (n-C8:0) (3HAD80), EC 2.3.1.-, 2.3.1.85, 2.3.1.86, 4.2.1.58, 4.2.1.59, 4.2.1.61
   (R)-3-Hydroxyoctanoyl-[acyl-carrier protein] -> H2O + Trans-Oct-2-enoyl-[acyl-carrier protein]  (cytosol)
   Genes: k141_33_221

2. Enoyl-[acyl-carrier-protein] reductase (NADH) (n-C8:0) (EAR80x), EC 2.3.1.-
   H+ + NADH + Trans-Oct-2-enoyl-[acyl-carrier protein] -> NAD+ + Octanoyl-ACP (n-C8:0ACP)  (cytosol)
   Genes: k141_29_36

3. Fatty-acyl-ACP hydrolase (FA80ACPHi), EC 3.1.2.21
   H2O + Octanoyl-ACP (n-C8:0ACP) -> Acyl carrier protein + H+ + Octanoate (n-C8:0)  (cytosol)

4. Acyl-[acyl-carrier-protein] synthetase  (n-C14:1) (AACPS2), EC 6.2.1.20
   Acyl carrier protein + ATP + Tetradecenoate (n-C14:1) -> AMP + Diphosphate + Cis-tetradec-7-enoyl-[acyl-carrier protein] (n-C14:1)  (cytosol)
   Genes: k141_11_16 or k141_73_147

5. Acyl-[acyl-carrier-protein] synthetase  (n-C16:1) (AACPS4)
   Acyl carrier protein + ATP + Hexadecenoate (n-C16:1) -> AMP + Cis-hexadec-9-enoyl-[acyl-carrier protein] (n-C16:1) + Diphosphate  (cytosol)
   Genes: k141_11_16 or k141_73_147

6. Acyl-[acyl-carrier-protein] synthetase  (n-C12:0) (AACPS7), EC 6.2.1.
   Acyl carrier protein + ATP + Dodecanoate (n-C12:0) -> AMP + Dodecanoyl-ACP (n-C12:0ACP) + Diphosphate  (cytosol)
   Genes: k141_11_16 or k141_73_147

7. Acyl-[acyl-carrier-protein] synthetase  (n-C8:0) (AACPS9), EC 6.2.1.
   Acyl carrier protein + ATP + Octanoate (n-C8:0) -> AMP + Octanoyl-ACP (n-C8:0ACP) + Diphosphate  (cytosol)
   Genes: k141_11_16 or k141_73_147

8. D-alanine-D-alanine ligase (reversible) (ALAALAr), EC 6.3.2.4
   2 D-Alanine + ATP <-> ADP + D-Alanyl-D-alanine + H+ + Phosphate  (cytosol)
   Genes: k141_45_146

9. UDP-N-acetylmuramoyl-L-alanyl-D-glutamyl-meso-2,6-diaminopimeloyl-D-alanyl-D-alanine synthetase (UGMDDS), EC 6.3.2.10
   D-Alanyl-D-alanine + ATP + UDP-N-acetylmuramoyl-L-alanyl-D-gamma-glutamyl-meso-2,6-diaminopimelate -> ADP + H+ + Phosphate + UDP-N-acetylmuramoyl-L-alanyl-D-glutamyl-meso-2,6-diaminopimeloyl-D-alanyl-D-alanine  (cytosol)
   Genes: k141_45_185

10. Phospho-N-acetylmuramoyl-pentapeptide-transferase (meso-2,6-diaminopimelate) (PAPPT3), EC 2.7.8.13
   Undecaprenyl phosphate + UDP-N-acetylmuramoyl-L-alanyl-D-glutamyl-meso-2,6-diaminopimeloyl-D-alanyl-D-alanine -> Undecaprenyl-diphospho-N-acetylmuramoyl-L-alanyl-D-glutamyl-meso-2,6-diaminopimeloyl-D-alanyl-D-alanine + UMP  (cytosol)
   Genes: k141_45_309

11. UDP-N-acetylglucosamine-N-acetylmuramyl-(pentapeptide)pyrophosphoryl-undecaprenol N-acetylglucosamine transferase (UAGPT3), EC 2.4.1.227
   UDP-N-acetyl-D-glucosamine + Undecaprenyl-diphospho-N-acetylmuramoyl-L-alanyl-D-glutamyl-meso-2,6-diaminopimeloyl-D-alanyl-D-alanine -> H+ + Undecaprenyl-diphospho-N-acetylmuramoyl-(N-acetylglucosamine)-L-ala-D-glu-meso-2,6-diaminopimeloyl-D-ala-D-ala + UDP  (cytosol)
   Genes: k141_45_312

12. Fatty-acid-CoA ligase (decanoate transport via vectoral Co-A coupling) (FACOAL100t2pp)
   ATP [cytosol] + CoA [cytosol] + Decanoate (n-C10:0) [periplasm] + H+ [periplasm] -> AMP [cytosol] + Decanoyl-CoA (n-C10:0CoA) [cytosol] + H+ [cytosol] + Diphosphate [cytosol]
   Genes: k141_17_51 or k141_45_122 or k141_49_82 or k141_53_369 or k141_73_147

13. Fatty-acid-CoA ligase (dodecanoate transport via vectoral Co-A coupling) (FACOAL120t2pp)
   ATP [cytosol] + CoA [cytosol] + Dodecanoate (n-C12:0) [periplasm] + H+ [periplasm] -> AMP [cytosol] + Dodecanoyl-CoA (n-C12:0CoA) [cytosol] + H+ [cytosol] + Diphosphate [cytosol]
   Genes: k141_17_51 or k141_45_122 or k141_49_82 or k141_53_369 or k141_73_147

14. Fatty-acid-CoA thioesterase (dodecanoate) (FACOAE120), EC 3.1.2.2
   Dodecanoyl-CoA (n-C12:0CoA) + H2O -> CoA + Dodecanoate (n-C12:0) + H+  (cytosol)

15. Fatty-acid-CoA ligase (tetradecanoate transport via vectoral Co-A coupling) (FACOAL140t2pp)
   ATP [cytosol] + CoA [cytosol] + H+ [periplasm] + Tetradecanoate (n-C14:0) [periplasm] -> AMP [cytosol] + H+ [cytosol] + Diphosphate [cytosol] + Tetradecanoyl-CoA (n-C14:0CoA) [cytosol]
   Genes: k141_17_51 or k141_45_122 or k141_49_82 or k141_53_369 or k141_73_147

16. Fatty-acid-CoA thioesterase (tetradecanoate) (FACOAE140), EC 3.1.2.2
   H2O + Tetradecanoyl-CoA (n-C14:0CoA) -> CoA + H+ + Tetradecanoate (n-C14:0)  (cytosol)

17. Fatty-acid-CoA ligase (tetradecenoate transport via vectoral Co-A coupling) (FACOAL141t2pp)
   ATP [cytosol] + CoA [cytosol] + H+ [periplasm] + Tetradecenoate (n-C14:1) [periplasm] -> AMP [cytosol] + H+ [cytosol] + Diphosphate [cytosol] + Tetradecenoyl-CoA (n-C14:1CoA) [cytosol]
   Genes: k141_17_51 or k141_45_122 or k141_49_82 or k141_53_369 or k141_73_147

18. Fatty-acid-CoA thioesterase (tetradecenoate) (FACOAE141)
   H2O + Tetradecenoyl-CoA (n-C14:1CoA) -> CoA + H+ + Tetradecenoate (n-C14:1)  (cytosol)

19. Fatty-acid-CoA ligase (hexadecanoate transport via vectoral Co-A coupling) (FACOAL160t2pp)
   ATP [cytosol] + CoA [cytosol] + H+ [periplasm] + Hexadecanoate (n-C16:0) [periplasm] -> AMP [cytosol] + H+ [cytosol] + Palmitoyl-CoA (n-C16:0CoA) [cytosol] + Diphosphate [cytosol]
   Genes: k141_17_51 or k141_45_122 or k141_49_82 or k141_53_369 or k141_73_147

20. Fatty-acid-CoA thioesterase (hexadecanoate) (FACOAE160), EC 3.1.2.2, 3.1.2.22
   H2O + Palmitoyl-CoA (n-C16:0CoA) -> CoA + H+ + Hexadecanoate (n-C16:0)  (cytosol)

21. Fatty-acid-CoA ligase (hexadecenoate transport via vectoral Co-A coupling) (FACOAL161t2pp)
   ATP [cytosol] + CoA [cytosol] + H+ [periplasm] + Hexadecenoate (n-C16:1) [periplasm] -> AMP [cytosol] + H+ [cytosol] + Hexadecenoyl-CoA (n-C16:1CoA) [cytosol] + Diphosphate [cytosol]
   Genes: k141_17_51 or k141_45_122 or k141_49_82 or k141_53_369 or k141_73_147

22. Fatty-acid-CoA thioesterase (hexadecenoate) (FACOAE161)
   H2O + Hexadecenoyl-CoA (n-C16:1CoA) -> CoA + H+ + Hexadecenoate (n-C16:1)  (cytosol)

23. Fatty-acid-CoA ligase (octadecanoate transport via vectoral Co-A coupling) (FACOAL180t2pp)
   ATP [cytosol] + CoA [cytosol] + H+ [periplasm] + Octadecanoate (n-C18:0) [periplasm] -> AMP [cytosol] + H+ [cytosol] + Diphosphate [cytosol] + Stearoyl-CoA (n-C18:0CoA) [cytosol]
   Genes: k141_17_51 or k141_45_122 or k141_49_82 or k141_53_369 or k141_73_147

24. Fatty-acid-CoA thioesterase (octadecanoate) (FACOAE180), EC 3.1.2.2
   H2O + Stearoyl-CoA (n-C18:0CoA) -> CoA + H+ + Octadecanoate (n-C18:0)  (cytosol)

25. Fatty-acid-CoA ligase (octadecenoate transport via vectoral Co-A coupling) (FACOAL181t2pp)
   ATP [cytosol] + CoA [cytosol] + H+ [periplasm] + Octadecenoate (n-C18:1) [periplasm] -> AMP [cytosol] + H+ [cytosol] + Octadecenoyl-CoA (n-C18:1CoA) [cytosol] + Diphosphate [cytosol]
   Genes: k141_17_51 or k141_45_122 or k141_49_82 or k141_53_369 or k141_73_147

26. Fatty-acid-CoA thioesterase (octadecenoate) (FACOAE181)
   H2O + Octadecenoyl-CoA (n-C18:1CoA) -> CoA + H+ + Octadecenoate (n-C18:1)  (cytosol)

27. Fatty-acid-CoA ligase (hexanoate transport via vectoral Co-A coupling) (FACOAL60t2pp)
   ATP [cytosol] + CoA [cytosol] + H+ [periplasm] + Hexanoate (n-C6:0) [periplasm] -> AMP [cytosol] + H+ [cytosol] + Hexanoyl-CoA (n-C6:0CoA) [cytosol] + Diphosphate [cytosol]
   Genes: k141_17_51 or k141_45_122 or k141_49_82 or k141_53_369 or k141_73_147

28. Fatty-acid-CoA thioesterase (hexanoate) (FACOAE60)
   H2O + Hexanoyl-CoA (n-C6:0CoA) -> CoA + H+ + Hexanoate (n-C6:0)  (cytosol)

29. Fatty-acid-CoA ligase (octanoate transport via vectoral Co-A coupling) (FACOAL80t2pp)
   ATP [cytosol] + CoA [cytosol] + H+ [periplasm] + Octanoate (n-C8:0) [periplasm] -> AMP [cytosol] + H+ [cytosol] + Octanoyl-CoA (n-C8:0CoA) [cytosol] + Diphosphate [cytosol]
   Genes: k141_17_51 or k141_45_122 or k141_49_82 or k141_53_369 or k141_73_147

30. Glucosamine-1-phosphate N-acetyltransferase (G1PACT), EC 2.3.1.157, 2.3.1.4
   Acetyl-CoA + D-Glucosamine 1-phosphate -> N-Acetyl-D-glucosamine 1-phosphate + CoA + H+  (cytosol)
   Genes: k141_29_72 or k141_34_155 or k141_34_66

31. UDP-N-acetylglucosamine diphosphorylase (UAGDP), EC 2.7.7.23
   N-Acetyl-D-glucosamine 1-phosphate + H+ + UTP -> Diphosphate + UDP-N-acetyl-D-glucosamine  (cytosol)
   Genes: k141_29_72 or k141_34_155 or k141_34_66

32. UDP-N-acetylglucosamine 1-carboxyvinyltransferase (UAGCVT), EC 2.5.1.7
   Phosphoenolpyruvate + UDP-N-acetyl-D-glucosamine -> Phosphate + UDP-N-acetyl-3-O-(1-carboxyvinyl)-D-glucosamine  (cytosol)
   Genes: k141_53_238

33. UDP-N-acetylenolpyruvoylglucosamine reductase (UAPGR), EC 1.3.1.98
   H+ + NADPH + UDP-N-acetyl-3-O-(1-carboxyvinyl)-D-glucosamine -> NADP+ + UDP-N-acetylmuramate  (cytosol)
   Genes: k141_49_106

34. UDP-N-acetylmuramoyl-L-alanine synthetase (UAMAS), EC 6.3.2.8
   L-Alanine + ATP + UDP-N-acetylmuramate -> ADP + H+ + Phosphate + UDP-N-acetylmuramoyl-L-alanine  (cytosol)
   Genes: k141_45_310 or k141_45_313

35. UDP-N-acetylmuramoyl-L-alanyl-D-glutamate synthetase (UAMAGS), EC 6.3.2.9
   ATP + D-Glutamate + UDP-N-acetylmuramoyl-L-alanine -> ADP + H+ + Phosphate + UDP-N-acetylmuramoyl-L-alanyl-D-glutamate  (cytosol)
   Genes: k141_45_310

36. UDP-N-acetylmuramoyl-L-alanyl-D-glutamyl-meso-2,6-diaminopimelate synthetase (UAAGDS), EC 6.3.2.13
   Meso-2,6-Diaminoheptanedioate + ATP + UDP-N-acetylmuramoyl-L-alanyl-D-glutamate -> ADP + H+ + Phosphate + UDP-N-acetylmuramoyl-L-alanyl-D-gamma-glutamyl-meso-2,6-diaminopimelate  (cytosol)
   Genes: k141_45_308

37. UTP-glucose-1-phosphate uridylyltransferase (irreversible) (GALUi), EC 2.7.7.64, 2.7.7.9
   D-Glucose 1-phosphate + H+ + UTP -> Diphosphate + UDPglucose  (cytosol)
   Genes: k141_23_19

38. Glutamine-fructose-6-phosphate transaminase (GF6PTA), EC 2.6.1.16
   D-Fructose 6-phosphate + L-Glutamine -> D-Glucosamine 6-phosphate + L-Glutamate  (cytosol)
   Genes: k141_34_94

39. Phosphoglucosamine mutase (PGAMT), EC 5.4.2.10
   D-Glucosamine 1-phosphate <-> D-Glucosamine 6-phosphate  (cytosol)
   Genes: k141_29_32 or k141_53_406

40. Glutamate racemase (GLUR), EC 5.1.1.3
   D-Glutamate <-> L-Glutamate  (cytosol)
   Genes: k141_45_136

41. Mannose-1-phosphate guanylyltransferase (GDP) (MAN1PT2), EC 2.7.7.22
   GDP + H+ + D-Mannose 1-phosphate -> GDP-D-mannose + Phosphate  (cytosol)
   Genes: k141_29_74 or k141_49_62 or k141_60_123

42. Myo-inositol 1-phosphatase (MI1PP), EC 3.1.3.25
   H2O + 1D-myo-Inositol 1-phosphate -> Myo-Inositol + Phosphate  (cytosol)
   Genes: k141_4_55 or k141_68_102

43. Undecaprenyl-diphosphatase (UDCPDP)
   H2O + Undecaprenyl diphosphate -> H+ + Phosphate + Undecaprenyl phosphate  (cytosol)
   Genes: k141_1_23 or k141_41_81

44. Undecaprenyl-diphosphatase (periplasm) (UDCPDPex)
   H2O + Undecaprenyl diphosphate -> H+ + Phosphate + Undecaprenyl phosphate  (extracellular space)
   Genes: k141_1_23